One subsystem of iSR432 (desmondlun/MOST), a genome-scale metabolic model of an organism or community that the file does not name: 5 reactions.

1. calciumtransportviaABCsystem, EC 3.6.3, 3.6.3.8
   ATP C10H12N5O13P3 [cytosol] + Calcium [extraorganism] + H2O [cytosol] -> ADP C10H12N5O10P2 [cytosol] + Calcium [cytosol] + H+ [cytosol] + Phosphate [cytosol]

2. CopperexportviaATPase, EC 3.6.3.4
   ATP C10H12N5O13P3 [cytosol] + Copper [cytosol] + H2O [cytosol] -> ADP C10H12N5O10P2 [cytosol] + Copper [extraorganism] + H+ [cytosol] + Phosphate [cytosol]

3. magnesiumtransportin/outviapermease(noH+)
   Magnesium [cytosol] <-> Magnesium [extraorganism]

4. h2stransport(diffusion)
   Hydrogen sulfide [extraorganism] <-> Hydrogen sulfide [cytosol]

5. iron(III)transportviaABCsystem, EC 3.6.3.30
   ATP C10H12N5O13P3 [cytosol] + Iron (Fe3+) [extraorganism] + H2O [cytosol] -> ADP C10H12N5O10P2 [cytosol] + Iron (Fe3+) [cytosol] + H+ [cytosol] + Phosphate [cytosol]

Subsystem: Transport